Geraniol degradation in Propionibacterium acnes 266
Subsystem of Path2Models BMID000000142828, a genome-scale metabolic model of Propionibacterium acnes 266. It holds 1 reaction and 1 gene.
The model assigns no subsystems; reactions are grouped by the KEGG pathway of their KEGG reaction, so a group may be only a fragment of its pathway. Arrows are two-way because the pipeline did not curate directions.

reaction | equation | compartment | EC | gene rule | PMID
3-hydroxy-5-methylhex-4-enoyl-CoA hydro-lyase | H2O + (2E)-5-methylhexa-2,4-dienoyl-CoA <=> 3-hydroxy-5-methylhex-4-enoyl-CoA | intracellular | 4.2.1.-, 4.2.1.17 | PAZ_c19760 | -